One subsystem of Generated by homology with MetaCyc database (JunGeng/Microbiota-D3), a genome-scale metabolic model of Bacteroides fragilis YCH46: 3 reactions and 2 genes.

1. geranyl pyrophosphate synthase;dimethylallyltransferase;geranylpyrophosphate synthase;geranyl diphosphate synthase;dimethylallyltranstransferase, EC 2.5.1.1
   dimethylallyl diphosphate + isopentenyl diphosphate -> geranyl diphosphate + diphosphate  (system)
   Genes: YP_101021.1

2. farnesyl diphosphate synthase;omega,E,E-farnesyl diphosphate synthase;farnesyl pyrophosphate synthase, EC 2.5.1.10
   isopentenyl diphosphate + geranyl diphosphate -> (2E,6E)-farnesyl diphosphate + diphosphate  (system)
   Genes: YP_101021.1

3. (E,E,)-farnesol synthase;(2E,6E)-farnesyl diphosphate phosphatase, EC 3.1.7.6
   (2E,6E)-farnesyl diphosphate + H2O -> (2E,6E)-farnesol + diphosphate  (system)
   Genes: YP_099037.1

Genes: YP_101021.1, YP_099037.1

Subsystem: all-trans-farnesol biosynthesis